One subsystem of Path2Models BMID000000142035, a genome-scale metabolic model of Cellulosilyticum lentocellum (strain ATCC 49066 / DSM 5427 / NCIMB 11756 / RHM5): 16 reactions and 28 genes.
The model assigns no subsystems; reactions are grouped by the KEGG pathway of their KEGG reaction, so a group may be only a fragment of its pathway. Arrows are two-way because the pipeline did not curate directions.

- H(+) + UDP-N-acetylmuramoyl-L-alanyl-D-glutamyl-6-carboxy-L-lysyl-D-alanyl-D-alanine + ADP + phosphate ⇌ UDP-N-acetylmuramoyl-L-alanyl-D-gamma-glutamyl-meso-2,6-diaminoheptanedioate(4-) + ATP + D-alanyl-D-alanine in the intracellular. UDP-N-acetylmuramoyl-L-alanyl-D-glutamyl-meso-2,6-diaminoheptanedioate:D-alanyl-D-alanine ligase(ADP-forming) (EC 6.3.2.10, 6.3.2.15), encoded by Clole_2333 or MetaCyc_GIWK_2440_MONOMER.
- H(+) + D-alanyl-D-alanine + ADP + phosphate ⇌ 2 D-alanine zwitterion + ATP in the intracellular. D-alanine:D-alanine ligase (ADP-forming) (EC 6.3.2.4), encoded by Clole_1161 or Clole_3829 or MetaCyc_GIWK_1257_MONOMER or MetaCyc_GIWK_1615_MONOMER or MetaCyc_GIWK_3973_MONOMER.
- H(+) + ADP + UDP-N-acetyl-alpha-D-muramoyl-L-alanyl-gamma-D-glutamyl-L-lysyl-D-alanyl-D-alanine + phosphate ⇌ ATP + D-alanyl-D-alanine + UDP-N-acetylmuramoyl-L-alanyl-D-gamma-glutamyl-L-lysine(3-) in the intracellular. UDP-N-acetylmuramoyl-L-alanyl-D-glutamyl-L-lysine:alanyl-D-alanine ligase (ADP-forming) (EC 6.3.2.10), encoded by Clole_2333.
- H(+) + ADP + UDP-N-acetylmuramoyl-L-alanyl-D-gamma-glutamyl-L-lysine(3-) + phosphate ⇌ ATP + L-lysinium(1+) + UDP-N-acetylmuramoyl-L-alanyl-D-glutamate(4-) in the intracellular. UDP-N-acetylmuramoyl-L-alanyl-D-glutamate:L-lysine gamma-ligase (ADP-forming) (EC 6.3.2.7), encoded by MetaCyc_GIWK_2441_MONOMER.
- H(+) + UDP-N-acetylmuramoyl-L-alanyl-D-gamma-glutamyl-meso-2,6-diaminoheptanedioate(4-) + ADP + phosphate ⇌ ATP + meso-2,6-diaminopimelic acid dizwitterion + UDP-N-acetylmuramoyl-L-alanyl-D-glutamate(4-) in the intracellular. UDP-N-acetylmuramoyl-L-alanyl-D-glutamate:(L)-meso-2,6-diaminoheptanedioate gamma-ligase (ADP-forming) (EC 6.3.2.13), encoded by Clole_1573 or Clole_2334 or MetaCyc_GIWK_1677_MONOMER or MetaCyc_GIWK_2441_MONOMER.
- H(+) + ADP + phosphate + UDP-N-acetylmuramoyl-L-alanyl-D-glutamate(4-) ⇌ UDP-N-acetylmuramoyl-L-alaninate(3-) + ATP + D-glutamate in the intracellular. UDP-N-acetylmuramoyl-L-alanine:D-glutamate ligase(ADP-forming) (EC 6.3.2.9), encoded by Clole_2331 or MetaCyc_GIWK_2438_MONOMER.
- H(+) + UDP-N-acetylmuramoyl-L-alaninate(3-) + ADP + phosphate ⇌ ATP + L-alanine zwitterion + UDP-N-acetyl-alpha-D-muramate in the intracellular. UDP-N-acetylmuramate:L-alanine ligase (ADP-forming) (EC 6.3.2.8), encoded by Clole_1095 or MetaCyc_GIWK_1179_MONOMER.
- H(+) + NADH(2-) + UDP-N-acetyl-3-O-(1-carboxylatovinyl)-alpha-D-glucosamine ⇌ UDP-N-acetyl-alpha-D-muramate + NAD(+) in the intracellular. UDP-N-acetylmuramate:NADP+ oxidoreductase (EC 1.1.1.158), encoded by Clole_2926.
- H(+) + UDP-N-acetyl-3-O-(1-carboxylatovinyl)-alpha-D-glucosamine + NADPH ⇌ NADP(+) + UDP-N-acetyl-alpha-D-muramate in the intracellular. UDP-N-acetylmuramate:NADP+ oxidoreductase (EC 1.1.1.158), encoded by Clole_2926 or MetaCyc_GIWK_3040_MONOMER.
- H2O + Undecaprenyl diphosphate ⇌ H(+) + ditrans,octacis-undecaprenyl phosphate + phosphate in the intracellular. undecaprenyl-diphosphate phosphohydrolase (EC 3.6.1.27), encoded by Clole_2970 or Clole_3331.
- undecaprenyldiphosphonato-N-acetylmuramoyl-L-alanyl-D-gamma-glutamyl-L-lysyl-D-alanyl-D-alanine + UMP(2-) ⇌ UDP-N-acetyl-alpha-D-muramoyl-L-alanyl-gamma-D-glutamyl-L-lysyl-D-alanyl-D-alanine + ditrans,octacis-undecaprenyl phosphate in the intracellular. UDPMurAc(oyl-L-Ala-D-gamma-Glu-L-Lys-D-Ala-D-Ala):undecaprenyl-phosphate phospho-N-acetylmuramoyl-pentapeptide-transferase (EC 2.7.8.13), encoded by Clole_2332.
- UDP-N-acetylmuramoyl-L-alanyl-D-glutamyl-6-carboxy-L-lysyl-D-alanyl-D-alanine + ditrans,octacis-undecaprenyl phosphate ⇌ N-acetylmuramoyl-L-alanyl-D-glutamyl-meso-2,6-diaminopimelyl-D-alanyl-D-alanine-diphosphoundecaprenol + UMP(2-) in the intracellular. UDP-N-acetylmuramoyl-L-alanyl-gamma-D-glutamyl-meso-2,6-diaminopimeloyl-D-alanyl-D-alanine:undecaprenyl-phosphate phospho-N-acetylmuramoyl-pentapeptide-transferase (EC 2.7.8.13), encoded by Clole_2332 or MetaCyc_GIWK_2439_MONOMER.
- H(+) + N-acetylmuramoyl-L-alanyl-D-glutamyl-meso-2,6-diaminopimelyl-D-alanyl-D-alanine-diphosphoundecaprenyl-N-acetylglucosamine + UDP ⇌ N-acetylmuramoyl-L-alanyl-D-glutamyl-meso-2,6-diaminopimelyl-D-alanyl-D-alanine-diphosphoundecaprenol + UDP-N-acetyl-alpha-D-glucosamine(2-) in the intracellular. UDP-N-acetyl-D-glucosamine:undecaprenyl-diphospho-N-acetylmuramoyl-L-alanyl-gamma-D-glutamyl-meso-2,6-diaminopimeloyl-D-alanyl-D-alanine 4-beta-N-acetylglucosaminlytransferase (EC 2.4.1.227), encoded by Clole_1049 or MetaCyc_GIWK_1123_MONOMER.
- UDP-N-acetyl-alpha-D-glucosamine(2-) + phosphoenolpyruvate ⇌ UDP-N-acetyl-3-O-(1-carboxylatovinyl)-alpha-D-glucosamine + phosphate in the intracellular. Phosphoenolpyruvate:UDP-N-acetyl-D-glucosamine 1-carboxyvinyl-transferase (EC 2.5.1.7), encoded by Clole_2329 or Clole_3771 or MetaCyc_GIWK_2436_MONOMER or MetaCyc_GIWK_3915_MONOMER.
- H(+) + undecaprenyldiphosphonato-N-acetyl-(N-acetylglucosaminyl)muramoyl-L-alanyl-gamma-D-glutamyl-L-lysyl-D-alanyl-D-alanine + UDP ⇌ undecaprenyldiphosphonato-N-acetylmuramoyl-L-alanyl-D-gamma-glutamyl-L-lysyl-D-alanyl-D-alanine + UDP-N-acetyl-alpha-D-glucosamine(2-) in the intracellular. UDP-N-acetyl-D-glucosamine:N-acetyl-alpha-D-muramyl(oyl-L-Ala-gamma-D-Glu-L-Lys-D-Ala-D-Ala)-diphosphoundecaprenol 4-beta-N-acetylglucosaminlytransferase (EC 2.4.1.227), encoded by Clole_1049 or MetaCyc_GIWK_1123_MONOMER.
- [GlcNAc-(1->4)-Mur2Ac(oyl-L-Ala-g-D-Glu-A2pm-D-Ala-D-Ala)]n-diphosphoundecaprenol + Undecaprenyl diphosphate ⇌ [GlcNAc-(1->4)-Mur2Ac(oyl-L-Ala-g-D-Glu-A2pm-D-Ala-D-Ala)]n-diphosphoundecaprenol + N-acetylmuramoyl-L-alanyl-D-glutamyl-meso-2,6-diaminopimelyl-D-alanyl-D-alanine-diphosphoundecaprenyl-N-acetylglucosamine in the intracellular. [poly-N-acetyl-D-glucosaminyl-(1->4)-(N-acetyl-D-muramoylpentapeptide)]-diphosphoundecaprenol:[N-acetyl-D-glucosaminyl-(1->4)-N-acetyl-D-muramoylpentapeptide]-diphosphoundecaprenol polysaccharidetransferase (EC 2.4.1.129), encoded by Clole_2376.

Subsystem: Peptidoglycan biosynthesis